Starch and sucrose metabolism in Yersinia pseudotuberculosis B 6863
Subsystem of AGORA2 Yersinia pseudotuberculosis B 6863, a genome-scale metabolic model of Yersinia pseudotuberculosis B 6863, version 2.01. It holds 20 reactions and 21 genes.

reaction | equation | compartment | EC | gene rule | PMID
AMALT1: Amylomaltase (maltotriose) | Maltose + maltotriose -> D-glucose + Maltotetraose | cytosol | 2.4.1.25 | QZ04_RS16235 | -
MADGBG: beta-glucosidase (methyl-alpha-D-glucoside) | H2O + alpha-Methyl-D-glucoside <-> D-glucose + methanol | cytosol | 3.2.1.21 | QZ04_RS14265 or QZ04_RS07045 or WP_012104454.1 | -
MBDGBG: beta-glucosidase | H2O + beta-Methylglucoside <-> D-glucose + methanol | cytosol | 3.2.1.21 | QZ04_RS07045 or QZ04_RS14265 or WP_012104454.1 | -
S1FBFRCTSLT: Sucrose:sucrose 1F-beta-D-fructosyltransferase | 2 Sucrose <-> 1F-beta-D-Fructosylsucrose + D-glucose | cytosol | - | QZ04_RS01420 or pncB | -
AMALT2: Amylomaltase (maltotetraose) | Maltose + Maltotetraose -> D-glucose + maltopentaose | cytosol | 2.4.1.25 | QZ04_RS16235 | -
AMALT3: Amylomaltase (maltopentaose) | Maltose + maltopentaose -> D-glucose + Maltohexaose | cytosol | 2.4.1.25 | QZ04_RS16235 | -
AMALT4: Amylomaltase (maltohexaose) | Maltose + Maltohexaose -> D-glucose + maltoheptaose | cytosol | 2.4.1.25 | QZ04_RS16235 | -
MLTP3: Maltodextrin phosphorylase (maltoheptaose) | maltoheptaose + phosphate <-> D-Glucose 1-phosphate + Maltohexaose | cytosol | 2.4.1.1 | WP_012105894.1 or QZ04_RS16230 | -
G16BPSi: 3 phospho D glyceroyl phosphate alpha D glucose 1 phosphate 6 phosphotransferase | 3-Phospho-D-glyceroyl phosphate + D-Glucose 1-phosphate -> 3-Phospho-D-glycerate + Alpha-D-Glucose 1,6-bisphosphate | cytosol | - | QZ04_RS02620 | -
G1PCT: Glucose-1-phosphate cytidylyltransferase (EC 2.7.7.33) | CTP + D-Glucose 1-phosphate + H+ <-> CDPglucose + Diphosphate | cytosol | 2.7.7.33 | QZ04_RS00110 or WP_002208597.1 | -
G1PPTi: D Glucose 1 phosphate D glucose 1 phosphate 6 phosphotransferase irreversible | 2 D-Glucose 1-phosphate + H+ -> Alpha-D-Glucose 1,6-bisphosphate + D-glucose | cytosol | - | kdgK | -
MLTP1: Maltodextrin phosphorylase (maltopentaose) | maltopentaose + phosphate <-> D-Glucose 1-phosphate + Maltotetraose | cytosol | 2.4.1.1 | WP_012105894.1 or QZ04_RS16230 | -
MLTP2: Maltodextrin phosphorylase (maltohexaose) | Maltohexaose + phosphate <-> D-Glucose 1-phosphate + maltopentaose | cytosol | 2.4.1.1 | QZ04_RS16230 or WP_012105894.1 | -
BGLA: 1,4-beta-D-Glucan glucohydrolase | cellobiose + H2O -> 2 D-glucose | cytosol | 3.2.1.21 | QZ04_RS07045 or QZ04_RS14265 or WP_012104454.1 | -
CELLBK: beta-glucoside kinase, cellobiose kinase | ATP + cellobiose -> 6-Phospho-beta-D-glucosyl-(1,4)-D-glucose + ADP + H+ | cytosol | - | QZ04_RS14765 or thiK | -
GLCS1: glycogen synthase (ADPGlc) | ADP alpha-D-glucoside(2-) -> ADP + Glycogen + H+ | cytosol | 2.4.1.21 | QZ04_RS17850 | -
GLCP: glycogen phosphorylase | Glycogen + phosphate -> D-Glucose 1-phosphate | cytosol | - | (QZ04_RS16230 or WP_012105894.1) or (QZ04_RS18200 or glgP) | -
MALT: Alpha-Glucosidase | H2O + Maltose -> 2 D-glucose | cytosol | 3.2.1.20 | (WP_038825110.1 or QZ04_RS13610) or QZ04_RS00505 | -
MALT6PH: maltose-6-phosphate hydrolase | H2O + Maltose 6-phosphate -> D-Glucose 6-phosphate + D-glucose | cytosol | 3.2.1.122 | - | -
TRE6PH: trehalose-6-phosphate hydrolase | H2O + alpha,alpha-Trehalose 6-phosphate -> D-Glucose 6-phosphate + D-glucose | cytosol | 3.2.1.93 | QZ04_RS00810 | -

Genes: QZ04_RS16235, QZ04_RS07045, QZ04_RS14265, WP_012104454.1, QZ04_RS14765, thiK, QZ04_RS02620, QZ04_RS00110, WP_002208597.1, kdgK, QZ04_RS16230, WP_012105894.1, QZ04_RS18200, glgP, QZ04_RS17850, WP_038825110.1, QZ04_RS13610, QZ04_RS00505, QZ04_RS01420, pncB, QZ04_RS00810